A KEGG organism pathway
Organism: Flagellimonas ulvae (Prokaryotes > Bacteria > Bacteroidota > Flagellimonas)
The steps and any description are KEGG's general ones. This genome's genes are matched to them by orthology.
Only part of this genome's gene assignments is listed here.

[Reactions]
- IMP => Inosine. IMP + H2O <=> Inosine + Orthophosphate (R01126, EC 3.1.3.5). Catalysed by 5'/3'-nucleotidase: surE (ACOKFD_09540).
- AMP => Adenosine. AMP + H2O <=> Adenosine + Orthophosphate (R00183, EC 3.1.3.5). Catalysed by 5'/3'-nucleotidase: surE.
- N6-(1,2-Dicarboxyethyl)-AMP => AMP. N6-(1,2-Dicarboxyethyl)-AMP <=> Fumarate + AMP (R01083, EC 4.3.2.2). Catalysed by adenylosuccinate lyase: purB (ACOKFD_04890).
- Xanthosine 5'-phosphate => GMP. ATP + Xanthosine 5'-phosphate + Ammonia <=> AMP + Diphosphate + GMP (R01230, EC 6.3.5.2). Catalysed by GMP synthase (glutamine-hydrolysing): guaA (ACOKFD_00115).
- Xanthosine 5'-phosphate => GMP. ATP + Xanthosine 5'-phosphate + L-Glutamine + H2O <=> AMP + Diphosphate + GMP + L-Glutamate (R01231, EC 6.3.5.2). Catalysed by GMP synthase (glutamine-hydrolysing): guaA.
- UMP <=> UDP. ATP + UMP <=> ADP + UDP (R00158, EC 2.7.4.22). Catalysed by uridylate kinase: pyrH (ACOKFD_16605).
- GMP => Guanosine. GMP + H2O <=> Guanosine + Orthophosphate (R01227, EC 3.1.3.5). Catalysed by 5'/3'-nucleotidase: surE.
- dGMP => Deoxyguanosine. dGMP + H2O <=> Deoxyguanosine + Orthophosphate (R01968, EC 3.1.3.5). Catalysed by 5'/3'-nucleotidase: surE.
- Uracil => UMP. UMP + Diphosphate <=> Uracil + 5-Phospho-alpha-D-ribose 1-diphosphate (R00966, EC 2.4.2.9). Catalysed by pyrimidine operon attenuation protein / uracil phosphoribosyltransferase: pyrR (ACOKFD_00410).
- UMP => Uridine. UMP + H2O <=> Uridine + Orthophosphate (R00963, EC 3.1.3.5). Catalysed by 5'/3'-nucleotidase: surE.
- Uridine => UMP. ATP + Uridine <=> ADP + UMP (R00964, EC 2.7.1.48). Catalysed by uridine kinase: udk (ACOKFD_05720).
- Uridine => UMP. GTP + Uridine <=> GDP + UMP (R00968, EC 2.7.1.48). Catalysed by uridine kinase: udk.
- CMP => Cytidine. CMP + H2O <=> Cytidine + Orthophosphate (R00511, EC 3.1.3.5). Catalysed by 5'/3'-nucleotidase: surE.
- Cytidine => CMP. ATP + Cytidine <=> ADP + CMP (R00513, EC 2.7.1.48). Catalysed by uridine kinase: udk.
- Cytidine => CMP. GTP + Cytidine <=> GDP + CMP (R00517, EC 2.7.1.48). Catalysed by uridine kinase: udk.
- dUMP => Deoxyuridine. dUMP + H2O <=> Deoxyuridine + Orthophosphate (R02102, EC 3.1.3.5). Catalysed by 5'/3'-nucleotidase: surE.
- dCMP => Deoxycytidine. dCMP + H2O <=> Deoxycytidine + Orthophosphate (R01664, EC 3.1.3.5). Catalysed by 5'/3'-nucleotidase: surE.
- dTMP => Thymidine. dTMP + H2O <=> Thymidine + Orthophosphate (R01569, EC 3.1.3.5). Catalysed by 5'/3'-nucleotidase: surE.
- Xanthosine 5'-phosphate => Xanthosine. Xanthosine 5'-phosphate + H2O <=> Xanthosine + Orthophosphate (R02719, EC 3.1.3.5). Catalysed by 5'/3'-nucleotidase: surE.
- 2'-Deoxyinosine 5'-phosphate => Deoxyinosine. 2'-Deoxyinosine 5'-phosphate + H2O <=> Deoxyinosine + Orthophosphate (R12958, EC 3.1.3.5). Catalysed by 5'/3'-nucleotidase: surE.
- dAMP => Deoxyadenosine. dAMP + H2O <=> Deoxyadenosine + Orthophosphate (R02088, EC 3.1.3.5). Catalysed by 5'/3'-nucleotidase: surE.

The pathway described above: Nucleotide metabolism - Flagellimonas ulvae
KEGG pathway fue01232
Class: Pathway map
